One subsystem of Generic genome-scale metabolic model of Homo sapiens (QuantitativeBiology/ai-hackathon-humangem), a genome-scale metabolic model of Homo sapiens: 4018 reactions and 538 genes (part 10 of 24).

- CO2 [nucleus] <=> CO2 [cytosol]. CO2 Nuclear Transport via Diffusion, no gene assigned. Rhea 74891; MetaNetX MNXR96810.
- ceramide-1P pool [cytosol] <=> ceramide-1P pool [extracellular]. Crmp Hs Transport (EC 2.7.7.15), no gene assigned. PMID 15585321. MetaNetX MNXR96892.
- 4,8-dimethylnonanoylcarnitine [peroxisome] <=> 4,8-dimethylnonanoylcarnitine [mitochondria]. Carnitine Transport Peroxisome to Mitochondria, no gene assigned. PMID 12814641, 15464416. MetaNetX MNXR96433.
- 1,2-diacylglycerol-LD-TAG pool [endoplasmic reticulum] => 1,2-diacylglycerol-LD-TAG pool [cytosol]. Transport of Diacylglycerol, Endoplasmatic Reticulum (EC 3.5.4.4), no gene assigned. MetaNetX MNXR97133.
- 1,2-diacylglycerol-LD-TAG pool [extracellular] <=> 1,2-diacylglycerol-LD-TAG pool [cytosol]. Diacylglycerol Transport (EC 2.7.1.107), no gene assigned. MetaNetX MNXR97133.
- 1,2-diacylglycerol-LD-TAG pool [nucleus] <=> 1,2-diacylglycerol-LD-TAG pool [cytosol]. transport of 1,2-diacylglycerol-LD-TAG pool (cytosol to nucleus), no gene assigned. PMID 29937227, 32530796. Lipid with no transporter: the outer nuclear membrane is continuous with the ER and joins the inner nuclear membrane at the nuclear pores, so the lipid reaches the nuclear envelope and inner nuclear membrane by lateral diffusion in this continuous membrane (PMID:29937227, PMID:32530796).
- pentanoyl-CoA [cytosol] <=> pentanoyl-CoA [mitochondria]. transport of pentanoyl-CoA (cytosol to mitochondria), no gene assigned. MetaNetX MNXR158248.
- heptanoyl-CoA [cytosol] <=> heptanoyl-CoA [mitochondria]. transport of heptanoyl-CoA (cytosol to mitochondria), no gene assigned. MetaNetX MNXR158249.
- octanoyl-CoA [cytosol] <=> octanoyl-CoA [mitochondria]. transport of octanoyl-CoA (cytosol to mitochondria), no gene assigned. MetaNetX MNXR188561.
- nonanoyl-CoA [cytosol] <=> nonanoyl-CoA [mitochondria]. transport of nonanoyl-CoA (cytosol to mitochondria), no gene assigned. MetaNetX MNXR158251.
- decanoyl-CoA [cytosol] <=> decanoyl-CoA [mitochondria]. transport of decanoyl-CoA (cytosol to mitochondria), no gene assigned. MetaNetX MNXR190396.
- undecanoyl-CoA [cytosol] <=> undecanoyl-CoA [mitochondria]. transport of undecanoyl-CoA (cytosol to mitochondria), no gene assigned. MetaNetX MNXR158253.
- glycochenodeoxycholate [peroxisome] <=> glycochenodeoxycholate [cytosol]. Bile Acid Intracellular Transport (EC 1.14.19.1), no gene assigned. Rhea 71859; MetaNetX MNXR97264.
- glycochenodeoxycholate [extracellular] <=> glycochenodeoxycholate [cytosol]. Bile Acid Intracellular Transport (EC 1.14.19.1), no gene assigned. Rhea 71859; MetaNetX MNXR97264.
- glycochenodeoxycholate [cytosol] + lepidimoide [cytosol] <=> glycochenodeoxycholate [extracellular] + lepidimoide [extracellular]. transport of glycochenodeoxycholate and lepidimoide (cytosol to extracellular), no gene assigned. MetaNetX MNXR105430.
- dihydrofolate [cytosol] <=> dihydrofolate [mitochondria]. Dihydrofolate Reversible Mitochondrial Transport (EC 2.8.2.2), no gene assigned. PMID 11375437. MetaNetX MNXR97404.
- (3R)-phytanic acid [extracellular] <=> (3R)-phytanic acid [cytosol]. transport of (3R)-phytanic acid (cytosol to extracellular) (EC 1.14.99.1), no gene assigned. MetaNetX MNXR102660.
- (3R)-phytanic acid [cytosol] => (3R)-phytanic acid [peroxisome]. transport of (3R)-phytanic acid (cytosol to peroxisome), no gene assigned. MetaNetX MNXR102660.
- ATP [cytosol] + 2 H2O [cytosol] + (3R)-phytanoyl-CoA [cytosol] <=> ADP [cytosol] + CoA [cytosol] + 2 H+ [cytosol] + (3R)-phytanic acid [peroxisome] + Pi [cytosol]. ATP binding cassette subfamily D ((3R)-phytanoyl-CoA), encoded by ABCD3. PMID 24333844, 33500543.
- PI pool [cytosol] <=> PI pool [endoplasmic reticulum]. transport of PI pool (cytosol to endoplasmic reticulum), no gene assigned.
- ATP [cytosol] + bile-PC pool [cytosol] + H2O [cytosol] => ADP [cytosol] + bile-PC pool [extracellular] + H+ [cytosol] + Pi [cytosol]. transport of bile-PC pool (cytosol to extracellular), encoded by ABCB4. PMID 12663868, 16622704, 17404808. MetaNetX MNXR102419. Closed in the default model.
- acyl-CoA pool [cytosol] => acyl-CoA pool [mitochondria]. transport of acyl-CoA pool (cytosol to mitochondria), no gene assigned. PMID 1550861.
- CL pool [cytosol] <=> CL pool [mitochondria]. transport of CL pool (cytosol to mitochondria), no gene assigned.
- CDP-diacylglycerol-LD-PI pool [lysosome] => CDP-diacylglycerol-LD-PI pool [endoplasmic reticulum]. transport of CDP-diacylglycerol-LD-PI pool (lysosome to endoplasmic reticulum), no gene assigned.
- CDP-ethanolamine [cytosol] <=> CDP-ethanolamine [Golgi apparatus]. transport of CDP-ethanolamine (cytosol to Golgi apparatus), no gene assigned. MetaNetX MNXR189600.
- TAG-LD pool [cytosol] <=> TAG-LD pool [endoplasmic reticulum]. transport of TAG-LD pool (cytosol to endoplasmic reticulum), encoded by DAGLA or DAGLB. PMID 10856719.
- GO3P [peroxisome] => GO3P [cytosol]. transport of GO3P (cytosol to peroxisome), no gene assigned. PMID 11275267. MetaNetX MNXR95616.
- CMP [cytosol] <=> CMP [Golgi apparatus]. transport of CMP (cytosol to Golgi apparatus), no gene assigned. MetaNetX MNXR190820.
- ceramide pool [cytosol] <=> ceramide pool [endoplasmic reticulum]. transport of ceramide pool (cytosol to endoplasmic reticulum), encoded by CERT1 or VAPB or CSNK1G2 or PPM1L or PRKD1. PMID 10856719. MetaNetX MNXR96644.
- ceramide pool [cytosol] => ceramide pool [Golgi apparatus]. transport of ceramide pool (cytosol to Golgi apparatus), encoded by CERT1.
- CoA [cytosol] <=> CoA [Golgi apparatus]. transport of CoA (cytosol to Golgi apparatus), no gene assigned. MetaNetX MNXR96815.
- glucosylceramide pool [cytosol] => glucosylceramide pool [endoplasmic reticulum]. transport of glucosylceramide pool (cytosol to endoplasmic reticulum), encoded by CERT1. PMID 10856719. MetaNetX MNXR96646.
- glucosylceramide pool [cytosol] <=> glucosylceramide pool [lysosome]. transport of glucosylceramide pool (cytosol to lysosome), no gene assigned. MetaNetX MNXR96646.
- glucosylceramide pool [cytosol] <=> glucosylceramide pool [extracellular]. transport of glucosylceramide pool (cytosol to extracellular), encoded by GLTP. MetaNetX MNXR96646.
- ATP [Golgi apparatus] + glucosylceramide pool [extracellular] + H2O [Golgi apparatus] => ADP [Golgi apparatus] + glucosylceramide pool [Golgi apparatus] + H+ [Golgi apparatus] + Pi [Golgi apparatus]. Endocytosis of Glucosylceramide, no gene assigned. MetaNetX MNXR157830.
- glucosylceramide pool [cytosol] <=> glucosylceramide pool [Golgi apparatus]. transport of glucosylceramide pool (cytosol to Golgi apparatus), encoded by CERT1. MetaNetX MNXR96646.
- glucosylceramide pool [Golgi apparatus] => glucosylceramide pool [extracellular]. Vesicle Transport of Glucosylceramide from Golgi to Extracellular, no gene assigned. MetaNetX MNXR96646.
- ATP [lysosome] + glucosylceramide pool [extracellular] + H2O [lysosome] => ADP [lysosome] + glucosylceramide pool [lysosome] + H+ [lysosome] + Pi [lysosome]. Endocytosis of Glucosylceramide, no gene assigned. MetaNetX MNXR157830.
- SM pool [cytosol] <=> SM pool [endoplasmic reticulum]. transport of SM pool (cytosol to endoplasmic reticulum), no gene assigned. MetaNetX MNXR104488.
- sphingosine-1-phosphate [cytosol] <=> sphingosine-1-phosphate [extracellular]. transport of sphingosine-1-phosphate (cytosol to extracellular), no gene assigned. Rhea 38667; MetaNetX MNXR188854.
- D-galactosyl-N-acylsphingosine [cytosol] <=> D-galactosyl-N-acylsphingosine [lysosome]. transport of D-galactosyl-N-acylsphingosine (cytosol to lysosome), no gene assigned. MetaNetX MNXR188087.
- SM pool [cytosol] <=> SM pool [lysosome]. transport of SM pool (cytosol to lysosome), no gene assigned. MetaNetX MNXR104488.
- SM pool [lysosome] => SM pool [endoplasmic reticulum]. transport of SM pool (lysosome to endoplasmic reticulum), no gene assigned. MetaNetX MNXR104488.
- sphingosine [cytosol] <=> sphingosine [lysosome]. transport of sphingosine (cytosol to lysosome), no gene assigned. MetaNetX MNXR195576.
- globotriaosylceramide [cytosol] <=> globotriaosylceramide [lysosome]. transport of globotriaosylceramide (cytosol to lysosome), no gene assigned.
- GM1 [cytosol] <=> GM1 [lysosome]. transport of GM1 (cytosol to lysosome), no gene assigned.
- psychosine [cytosol] <=> psychosine [lysosome]. transport of psychosine (cytosol to lysosome), no gene assigned. MetaNetX MNXR158397.
- PAPS [cytosol] <=> PAPS [lysosome]. transport of PAPS (cytosol to lysosome), no gene assigned. MetaNetX MNXR188617.
- 5(S)-HPETE [cytosol] <=> 5(S)-HPETE [mitochondria]. transport of 5(S)-HPETE (cytosol to mitochondria), no gene assigned. MetaNetX MNXR100689.
- 5(S)-HETE [cytosol] => 5(S)-HETE [endoplasmic reticulum]. transport of 5(S)-HETE (cytosol to endoplasmic reticulum), no gene assigned. MetaNetX MNXR154947.
- GSH [cytosol] <=> GSH [endoplasmic reticulum]. transport of GSH (cytosol to endoplasmic reticulum), no gene assigned. Rhea 74819; MetaNetX MNXR100449.
- farnesyl-PP [peroxisome] <=> farnesyl-PP [cytosol]. Lipid, Flip-Flop Intracellular Transport (EC 6.3.2.17), no gene assigned. PMID 12840657. MetaNetX MNXR198627.
- farnesyl-PP [cytosol] <=> farnesyl-PP [endoplasmic reticulum]. Transport of Farnesyl Diphosphate into the Endoplasmic Reticulum, no gene assigned. MetaNetX MNXR198627. required for cholesterol synthesis in E.R.
- farnesyl-PP [peroxisome] <=> farnesyl-PP [endoplasmic reticulum]. Lipid, Flip-Flop Intracellular Transport (EC 6.3.2.17), no gene assigned. PMID 12121718, 12840657, 14713247. MetaNetX MNXR198627.
- Ley Glycolipid [extracellular] <=> Ley Glycolipid [cytosol]. Blood Group Intracellular Transport, no gene assigned. MetaNetX MNXR99686.
- Ley Glycolipid [Golgi apparatus] <=> Ley Glycolipid [cytosol]. Blood Group Intracellular Transport, no gene assigned. MetaNetX MNXR99686.
- acetyl-CoA [cytosol] <=> acetyl-CoA [nucleus]. transport of acetyl-CoA (cytosol to nucleus), no gene assigned. Rhea 75039; MetaNetX MNXR190521.
- H+ [cytosol] <=> H+ [nucleus]. transport of H+ (cytosol to nucleus), no gene assigned. Rhea 34982, 34979; MetaNetX MNXR02.
- 20-COOH-LTB4 [cytosol] <=> 20-COOH-LTB4 [peroxisome]. transport of 20-COOH-LTB4 (cytosol to peroxisome), no gene assigned.
- 5-oxo-6-trans-LTB4 [cytosol] <=> 5-oxo-6-trans-LTB4 [endoplasmic reticulum]. transport of 5-oxo-6-trans-LTB4 (cytosol to endoplasmic reticulum), no gene assigned. MetaNetX MNXR205250.
- 5-oxo-6-trans-LTB4 [cytosol] <=> 5-oxo-6-trans-LTB4 [peroxisome]. transport of 5-oxo-6-trans-LTB4 (cytosol to peroxisome), no gene assigned. MetaNetX MNXR205250.
- 5-oxo-6-trans-LTB4 [cytosol] <=> 5-oxo-6-trans-LTB4 [mitochondria]. transport of 5-oxo-6-trans-LTB4 (cytosol to mitochondria), no gene assigned. MetaNetX MNXR205250.
- 3-oxo-10(R)-hydroxy-octadeca-(6E,8E,12Z)-trienoate [cytosol] <=> 3-oxo-10(R)-hydroxy-octadeca-(6E,8E,12Z)-trienoate [peroxisome]. transport of 3-oxo-10(R)-hydroxy-octadeca... (cytosol to peroxisome), no gene assigned.
- 3-oxo-10(R)-hydroxy-octadeca-(6E,8E,12Z)-trienoate [cytosol] <=> 3-oxo-10(R)-hydroxy-octadeca-(6E,8E,12Z)-trienoate [mitochondria]. transport of 3-oxo-10(R)-hydroxy-octadeca... (cytosol to mitochondria), no gene assigned.
- 5-oxo-(6E)-12-epi-LTB4 [cytosol] <=> 5-oxo-(6E)-12-epi-LTB4 [mitochondria]. transport of 5-oxo-(6E)-12-epi-LTB4 (cytosol to mitochondria), no gene assigned. MetaNetX MNXR205256.
- 5-oxo-(6E)-12-epi-LTB4 [cytosol] <=> 5-oxo-(6E)-12-epi-LTB4 [peroxisome]. transport of 5-oxo-(6E)-12-epi-LTB4 (cytosol to peroxisome), no gene assigned. MetaNetX MNXR205256.
- 5-oxo-(6E)-12-epi-LTB4 [cytosol] <=> 5-oxo-(6E)-12-epi-LTB4 [endoplasmic reticulum]. transport of 5-oxo-(6E)-12-epi-LTB4 (cytosol to endoplasmic reticulum), no gene assigned. MetaNetX MNXR205256.
- 3-oxo-10(S)-hydroxy-octadeca-(6E,8E,12Z)-trienoate [cytosol] <=> 3-oxo-10(S)-hydroxy-octadeca-(6E,8E,12Z)-trienoate [peroxisome]. transport of 3-oxo-10(S)-hydroxy-octadeca... (cytosol to peroxisome), no gene assigned.
- 3-oxo-10(S)-hydroxy-octadeca-(6E,8E,12Z)-trienoate [cytosol] <=> 3-oxo-10(S)-hydroxy-octadeca-(6E,8E,12Z)-trienoate [mitochondria]. transport of 3-oxo-10(S)-hydroxy-octadeca... (cytosol to mitochondria), no gene assigned.
- 10,11-dihydro-20-trihydroxy-LTB4 [endoplasmic reticulum] => 10,11-dihydro-20-trihydroxy-LTB4 [cytosol]. transport of 10,11-dihydro-20-trihydroxy-LTB4 (cytosol to endoplasmic reticulum), no gene assigned. MetaNetX MNXR205259.
- 20-COOH-10,11-dihydro-LTB4 [cytosol] <=> 20-COOH-10,11-dihydro-LTB4 [peroxisome]. transport of 20-COOH-10,11-dihydro-LTB4 (cytosol to peroxisome), no gene assigned. MetaNetX MNXR158404.
- 20-COOH-10,11-dihydro-LTB4 [cytosol] <=> 20-COOH-10,11-dihydro-LTB4 [mitochondria]. transport of 20-COOH-10,11-dihydro-LTB4 (cytosol to mitochondria), no gene assigned. MetaNetX MNXR158404.
- 20-CoA-20-oxo-LTB4 [cytosol] <=> 20-CoA-20-oxo-LTB4 [endoplasmic reticulum]. transport of 20-CoA-20-oxo-LTB4 (cytosol to endoplasmic reticulum), no gene assigned.
- 10,11-dihydro-LTB4-CoA [cytosol] => 10,11-dihydro-LTB4-CoA [mitochondria]. transport of 10,11-dihydro-LTB4-CoA (cytosol to mitochondria), no gene assigned.
- 10,11-dihydro-LTB4-CoA [cytosol] => 10,11-dihydro-LTB4-CoA [peroxisome]. transport of 10,11-dihydro-LTB4-CoA (cytosol to peroxisome), no gene assigned.
- 10,11-dihydro-LTB4-CoA [cytosol] => 10,11-dihydro-LTB4-CoA [endoplasmic reticulum]. transport of 10,11-dihydro-LTB4-CoA (cytosol to endoplasmic reticulum), no gene assigned.
- 10,11-dihydro-12-epi-LTB4 [cytosol] <=> 10,11-dihydro-12-epi-LTB4 [peroxisome]. transport of 10,11-dihydro-12-epi-LTB4 (cytosol to peroxisome), no gene assigned. MetaNetX MNXR205265.
- 10,11-dihydro-12-epi-LTB4 [cytosol] <=> 10,11-dihydro-12-epi-LTB4 [mitochondria]. transport of 10,11-dihydro-12-epi-LTB4 (cytosol to mitochondria), no gene assigned. MetaNetX MNXR205265.
- glycocholate [peroxisome] <=> glycocholate [cytosol]. Bile Acid Intracellular Transport, no gene assigned. Rhea 71851; MetaNetX MNXR100073.
- glycocholate [extracellular] <=> glycocholate [cytosol]. Bile Acid Intracellular Transport (EC 2.4.1.88), no gene assigned. Rhea 71851; MetaNetX MNXR100073.
- glycocholate [cytosol] + lepidimoide [cytosol] => glycocholate [extracellular] + lepidimoide [extracellular]. transport of glycocholate and lepidimoide (cytosol to extracellular), encoded by SLC10A1. PMID 15975683. MetaNetX MNXR105413. Closed in the default model.
- glycocholate [extracellular] + HCO3- [cytosol] => glycocholate [cytosol] + HCO3- [extracellular]. transport of glycocholate (cytosol to extracellular), encoded by SLCO1A2 or SLCO1B3 or SLCO1B1. MetaNetX MNXR100072. Closed in the default model.
- GDP [cytosol] <=> GDP [Golgi apparatus]. Transport of Guanosine-5'-Diphosphate (EC 2.1.2.10), no gene assigned. Rhea 76219; MetaNetX MNXR188105.
- (S)-Glycerate [cytosol] => (S)-Glycerate [extracellular]. Secretion of L-Glycerate (EC 1.2.3.5), no gene assigned. PMID 9604805. MetaNetX MNXR100342.
- (2E)-hexadecenoyl-CoA [cytosol] <=> (2E)-hexadecenoyl-CoA [peroxisome]. transport of trans-hexadec-2-enoyl-CoA, no gene assigned. MetaNetX MNXR188223.
- (R)-mevalonate [cytosol] <=> (R)-mevalonate [peroxisome]. transport of (R)-mevalonate (cytosol to peroxisome), encoded by SLC16A1. PMID 17180682. MetaNetX MNXR105406.
- HMG-CoA [cytosol] <=> HMG-CoA [peroxisome]. hydroxymethylglutaryl-CoA reversible peroxisomal transport, no gene assigned. PMID 14713247. MetaNetX MNXR188233.
- 4-hydroxy-all-trans-retinoate [cytosol] <=> 4-hydroxy-all-trans-retinoate [nucleus]. 4-Hydroxyretinoic Acid Transport, Nuclear, no gene assigned. PMID 1503811. MetaNetX MNXR100704.
- H+ [cytosol] <=> H+ [endoplasmic reticulum]. H Transporter, Endoplasmic Reticulum, no gene assigned. Rhea 34982, 34979.
- H+ [cytosol] <=> H+ [peroxisome]. H Transporter, Peroxisome, no gene assigned. Rhea 34982, 34979.
- hypoxanthine [lysosome] <=> hypoxanthine [cytosol]. Hypoxanthine Faciliated Transport from Lysosome, encoded by SLC29A3. PMID 12838422, 15701636, 2925670. Rhea 71515; MetaNetX MNXR191963.
- hypoxanthine [cytosol] <=> hypoxanthine [extracellular]. transport of hypoxanthine (cytosol to extracellular), encoded by SLC29A2. PMID 12838422, 168203, 3728675, 8438778, 12006583, 14747464, 16595656, 17187757, 17279066, 6778226, 7479738, 7419607, 1260500. Rhea 71515; MetaNetX MNXR191963.
- hypoxanthine [cytosol] => hypoxanthine [peroxisome]. transport of hypoxanthine (cytosol to peroxisome), encoded by PXMP2. PMID 19352492. Rhea 71515; MetaNetX MNXR191963. PXMP2 forms a non-selective pore in the peroxisomal membrane; Pxmp2-/- mice keep part of this permeability (PMID:19352492)
- inosine [lysosome] <=> inosine [cytosol]. Transport of Inosine, Faciliated, Lysosomal, encoded by SLC29A3. PMID 12838422, 15701636, 2925670. Rhea 75375; MetaNetX MNXR188271.
- adenosine [cytosol] + inosine [extracellular] <=> adenosine [extracellular] + inosine [cytosol]. transport of adenosine and inosine (cytosol to extracellular) (EC 2.3.1.85), no gene assigned. PMID 1550832, 8438778. MetaNetX MNXR105392.
- adenosine [extracellular] + Na+ [extracellular] => adenosine [cytosol] + Na+ [cytosol]. transport of adenosine (cytosol to extracellular), encoded by SLC28A2 or SLC28A1 or SLC28A3. PMID 12856181, 10772724. Rhea 69927; MetaNetX MNXR95462.
- adenosine [cytosol] <=> adenosine [mitochondria]. transport of adenosine (cytosol to mitochondria), encoded by SLC29A1. PMID 12838422, 12006583, 14747464, 16595656, 17187757, 17279066, 7479738. Rhea 75343; MetaNetX MNXR190593.
- adenosine [cytosol] <=> adenosine [extracellular]. transport of adenosine (cytosol to extracellular), encoded by SLC29A1 or SLC29A4 or SLC29A2. PMID 12838422, 12006583, 14747464, 16595656, 17187757, 17279066, 7479738. Rhea 75343; MetaNetX MNXR190593.
- adenosine [extracellular] + 2 Na+ [extracellular] => adenosine [cytosol] + 2 Na+ [cytosol]. transport of adenosine (cytosol to extracellular), encoded by SLC28A3. PMID 12856181. Rhea 69911; MetaNetX MNXR95463.
- adenosine [cytosol] <=> adenosine [lysosome]. transport of adenosine (cytosol to lysosome), encoded by SLC29A3. Rhea 75343; MetaNetX MNXR190593.
- adenosine [extracellular] + H+ [extracellular] <=> adenosine [cytosol] + H+ [cytosol]. Adenosine Transport Cnt3, encoded by SLC29A4 or SLC28A3. Rhea 29990, 29987; MetaNetX MNXR190595.
- inosine [cytosol] <=> inosine [extracellular]. transport of inosine (cytosol to extracellular), encoded by SLC29A1 or SLC29A2. PMID 12838422, 12006583, 14747464, 16595656, 17187757, 17279066, 7479738. Rhea 75375; MetaNetX MNXR188271.
- inosine [extracellular] + Na+ [extracellular] => inosine [cytosol] + Na+ [cytosol]. transport of inosine (cytosol to extracellular), encoded by SLC28A2 or SLC28A3. PMID 12856181, 10772724. Rhea 69931; MetaNetX MNXR100851.
- inosine [cytosol] <=> inosine [mitochondria]. transport of inosine (cytosol to mitochondria), encoded by SLC29A1. Rhea 75375; MetaNetX MNXR188271.
- H+ [extracellular] + inosine [extracellular] <=> H+ [cytosol] + inosine [cytosol]. Inosine Transport in via Proton Symport, Reversible, encoded by SLC28A3. Rhea 29214, 29211; MetaNetX MNXR188273.
- inosine [extracellular] + 2 Na+ [extracellular] => inosine [cytosol] + 2 Na+ [cytosol]. transport of inosine (cytosol to extracellular), encoded by SLC28A3. PMID 12856181. Rhea 69919; MetaNetX MNXR100852.
- isopentenyl-pPP [endoplasmic reticulum] <=> isopentenyl-pPP [cytosol]. Isopentenyl Diphosphate Transport, Endoplasmatic Reticulum (EC 5.3.3.2), no gene assigned. PMID 11111079. MetaNetX MNXR100876.
- isopentenyl-pPP [cytosol] <=> isopentenyl-pPP [peroxisome]. transport of isopentenyl-pPP (cytosol to peroxisome), encoded by PXMP2. PMID 19352492. MetaNetX MNXR100876. PXMP2 forms a non-selective pore in the peroxisomal membrane; Pxmp2-/- mice keep part of this permeability (PMID:19352492)
- lactose [Golgi apparatus] => lactose [extracellular]. Lactose Transport from Golgi to Extracellular (Via Vesicle) (EC 1.14.13.9), no gene assigned. MetaNetX MNXR188322.
- 2-lysolecithin pool [extracellular] <=> 2-lysolecithin pool [cytosol]. Lysophosphatidylcholine Transport, no gene assigned. PMID 9430701. MetaNetX MNXR101130.
- 2-lysolecithin pool [cytosol] <=> 2-lysolecithin pool [endoplasmic reticulum]. transport of 2-lysolecithin pool (cytosol to endoplasmic reticulum), no gene assigned.
- 1-acylglycerol-3P pool [extracellular] <=> 1-acylglycerol-3P pool [cytosol]. Monoacylglycerol 2 Transport (EC 1.2.1.5), no gene assigned. PMID 10344773. MetaNetX MNXR101333.
- Na+ [extracellular] <=> Na+ [cytosol]. Sodium Transport (Uniport), encoded by SCN1A or SCN2A or SCN3A or SCN4A or SCN5A or SCN7A or SCN8A or SCN9A or SCN10A or SCN11A or HCN1 or HCN4 or TPCN1 or TPCN2 or NALCN or (SCNN1A and SCNN1B and SCNN1G) or SCNN1D. PMID 10893432, 11024018, 11034615, 12679487, 12748858, 1372904, 15546855, 2490366, 7537337, 7789985, 8063771, 8559252, 8806637, 9341168, 22573384, 26772908. Rhea 34963; MetaNetX MNXR101804.
- Na+ [cytosol] + NH4+ [extracellular] <=> Na+ [extracellular] + NH4+ [cytosol]. Sodium/Ammonium Proton Antiporter, encoded by SLC9A3 or SLC9A1 or SLC9A2. PMID 10444453, 12845533, 2536298, 2581505, 7631746, 8199403, 8595899. Rhea 76431; MetaNetX MNXR101916.
- H+ [extracellular] + NH4+ [cytosol] => H+ [cytosol] + NH4+ [extracellular]. Transport of Ammonium ion via Proton Antiport (EC 2.7.4.6), encoded by RHAG or RHBG. PMID 10444453, 11024028, 12920597, 1417776, 14966114, 15284342, 8595899. MetaNetX MNXR101951. Closed in the default model.
- NH4+ [cytosol] <=> NH4+ [nucleus]. Transport of Ammonium ion, Nuclear, no gene assigned. Rhea 28750, 28747; MetaNetX MNXR101950.
- NH4+ [cytosol] <=> NH4+ [peroxisome]. Transport of Ammonium ion, Peroxisomal (EC 2.7.4.6), no gene assigned. Rhea 28750, 28747; MetaNetX MNXR101950.
- octanoyl-CoA [cytosol] <=> octanoyl-CoA [peroxisome]. Fatty Acid Intracellular Transport, no gene assigned. MetaNetX MNXR188561.
- 4-oxo-all-trans-retinoate [cytosol] <=> 4-oxo-all-trans-retinoate [nucleus]. 4-Oxo-Retinoic Acid Transport, Nuclear, no gene assigned. PMID 1503811. MetaNetX MNXR102214.
- 4-oxo-13-cis-retinoate [cytosol] <=> 4-oxo-13-cis-retinoate [nucleus]. 13-Cis-4-Oxo-Retinoic Acid Transport, Nuclear, no gene assigned. PMID 1503811. MetaNetX MNXR102215.
- oxalate [peroxisome] => oxalate [cytosol]. Oxalate Transport Out of Peroxisome (EC 4.1.1.23), encoded by PXMP2. PMID 15240345, 19352492. Rhea 76199; MetaNetX MNXR102238. PXMP2 forms a non-selective pore in the peroxisomal membrane; Pxmp2-/- mice keep part of this permeability (PMID:19352492)
- HMG-CoA [cytosol] <=> HMG-CoA [mitochondria]. transport of HMG-CoA (cytosol to mitochondria), no gene assigned. MetaNetX MNXR188233.
- phosphatidate-LD-TAG pool [cytosol] <=> phosphatidate-LD-TAG pool [endoplasmic reticulum]. Phosphatidate Scramblase, no gene assigned. PMID 10856717. MetaNetX MNXR191157.
- phosphatidate-LD-TAG pool [cytosol] <=> phosphatidate-LD-TAG pool [Golgi apparatus]. Phosphatidate Scramblase, no gene assigned. PMID 10856717. MetaNetX MNXR191157.
- phosphatidate-LD-TAG pool [cytosol] <=> phosphatidate-LD-TAG pool [nucleus]. transport of phosphatidate-LD-TAG pool (cytosol to nucleus), no gene assigned. PMID 29937227, 32530796. MetaNetX MNXR191157. Lipid with no transporter: the outer nuclear membrane is continuous with the ER and joins the inner nuclear membrane at the nuclear pores, so the lipid reaches the nuclear envelope and inner nuclear membrane by lateral diffusion in this continuous membrane (PMID:29937227, PMID:32530796).
- ATP [cytosol] + H2O [cytosol] + PC-LD pool [mitochondria] => ADP [cytosol] + H+ [cytosol] + PC-LD pool [cytosol] + Pi [cytosol]. Phosphatidylcholine Flippase (EC 7.6.2.1), encoded by ATP10A. PMID 10856717, 11353404. MetaNetX MNXR102401. Closed in the default model.
- PC-LD pool [cytosol] <=> PC-LD pool [endoplasmic reticulum]. transport of PC-LD pool (cytosol to endoplasmic reticulum), encoded by PCTP. MetaNetX MNXR102409.
- ATP [cytosol] + H2O [cytosol] + PC-LD pool [cytosol] => ADP [cytosol] + H+ [cytosol] + PC-LD pool [extracellular] + Pi [cytosol]. transport of PC-LD pool (cytosol to extracellular), encoded by ABCB4 or ABCA1. PMID 16858612. MetaNetX MNXR102419. Closed in the default model.
- PC-LD pool [cytosol] <=> PC-LD pool [Golgi apparatus]. transport of PC-LD pool (cytosol to Golgi apparatus), no gene assigned.
- PC-LD pool [cytosol] => PC-LD pool [extracellular]. Transport of Phosphatidylcholine, no gene assigned. MetaNetX MNXR102406. https://books.google.se/books/about/Advanced_Nutrition_and_Human_Metabolism.html?id=6CBrPX8oIX8C Sareen S. Gropper, jack L. Smith, James L. Groff (2009) Wadaworth cengage learning, Advanced nutrition and human metabolism, 5th edition, page 142-148.
- PC-LD pool [cytosol] <=> PC-LD pool [nucleus]. transport of PC-LD pool (cytosol to nucleus), no gene assigned. PMID 29937227, 32530796. Lipid with no transporter: the outer nuclear membrane is continuous with the ER and joins the inner nuclear membrane at the nuclear pores, so the lipid reaches the nuclear envelope and inner nuclear membrane by lateral diffusion in this continuous membrane (PMID:29937227, PMID:32530796).
- 5beta-cholestan-3alpha,7alpha,12alpha-triol [cytosol] <=> 5beta-cholestan-3alpha,7alpha,12alpha-triol [mitochondria]. transport of 5beta-cholestan-3alpha,7alpha,12alpha... (cytosol to mitochondria), no gene assigned. PMID 12543708. MetaNetX MNXR105242.
- (3S)-phytanic acid [extracellular] <=> (3S)-phytanic acid [cytosol]. Fatty Acid Transport via Diffusion (EC 1.14.99.1), no gene assigned. MetaNetX MNXR102660.
- 3alpha,7alpha,12alpha-trihydroxy-5beta-cholestanate [cytosol] <=> 3alpha,7alpha,12alpha-trihydroxy-5beta-cholestanate [endoplasmic reticulum]. transport of 3alpha,7alpha,12alpha... (cytosol to endoplasmic reticulum) (EC 6.2.1.7), encoded by SLC27A5 or SLC27A2. PMID 12543708. MetaNetX MNXR104803.
- 3alpha,7alpha,12alpha-trihydroxy-5beta-cholestanate [cytosol] <=> 3alpha,7alpha,12alpha-trihydroxy-5beta-cholestanate [mitochondria]. 3alpha,7alpha-Dihydroxy-5beta-cholestanate:CoA ligase (AMP-forming) (EC 6.2.1.7), encoded by SLC27A5 or SLC27A2. PMID 12543708.
- 3alpha,7alpha,12alpha-trihydroxy-5beta-cholestanate [mitochondria] <=> 3alpha,7alpha,12alpha-trihydroxy-5beta-cholestanate [peroxisome]. Lipid, Flip-Flop Intracellular Transport (EC 2.3.1.21), no gene assigned. PMID 12840657. MetaNetX MNXR104803.
- 3alpha,7alpha,12alpha-trihydroxy-5beta-cholestanate [cytosol] <=> 3alpha,7alpha,12alpha-trihydroxy-5beta-cholestanate [peroxisome]. transport of 3alpha,7alpha,12alpha-trihydroxy-5beta... (cytosol to peroxisome), no gene assigned. MetaNetX MNXR104803.
- Pi [endoplasmic reticulum] <=> Pi [cytosol]. Phosphate Transport, Endoplasmic Reticulum, encoded by SLC37A4. PMID 11879177. Rhea 32826, 32823; MetaNetX MNXR146072.
- 3alpha,7alpha,12alpha-trihydroxy-5beta-cholestanate [cytosol] + ATP [cytosol] + H2O [cytosol] => 3alpha,7alpha,12alpha-trihydroxy-5beta-cholestanate [peroxisome] + ADP [cytosol] + H+ [cytosol] + Pi [cytosol]. transport of 3alpha,7alpha,12alpha-trihydroxy-5beta... (cytosol to peroxisome), encoded by ABCD3. PMID 17173541. MetaNetX MNXR106326.
- Pi [cytosol] <=> Pi [peroxisome]. Phosphate Transporter, Peroxisome (EC 2.4.1.198), encoded by PXMP2. PMID 19352492. Rhea 32826, 32823; MetaNetX MNXR146072. PXMP2 forms a non-selective pore in the peroxisomal membrane; Pxmp2-/- mice keep part of this permeability (PMID:19352492)
- 25(R)THCA-CoA [cytosol] => 25(R)THCA-CoA [peroxisome]. transport of 25(R)THCA-CoA (cytosol to peroxisome) (EC 1.14.14.139), encoded by CYP8B1. PMID 12543708. Closed in the default model.
- 25(R)THCA-CoA [cytosol] => 25(R)THCA-CoA [endoplasmic reticulum]. transport of 25(R)THCA-CoA (cytosol to endoplasmic reticulum) (EC 1.14.14.139), encoded by CYP8B1. PMID 12543708. Closed in the default model.
- 25(R)THCA-CoA [endoplasmic reticulum] + ATP [endoplasmic reticulum] + H2O [endoplasmic reticulum] => 25(R)THCA-CoA [peroxisome] + ADP [endoplasmic reticulum] + H+ [endoplasmic reticulum] + Pi [endoplasmic reticulum]. Postulated Transport Reaction, no gene assigned. PMID 12543708, 17034878. MetaNetX MNXR105424.
- 2(S)-pristanal [peroxisome] <=> 2(S)-pristanal [cytosol]. Transport of Pristanal, Peroxisomal, no gene assigned. MetaNetX MNXR103182.
- (2S)-pristanic acid [peroxisome] <=> (2S)-pristanic acid [cytosol]. Transport of Pristanic Acid, Peroxisomal (EC 1.13.11.27), no gene assigned. MetaNetX MNXR103185.
- ATP [cytosol] + H2O [cytosol] + (2S)-pristanic acid [cytosol] => ADP [cytosol] + H+ [cytosol] + Pi [cytosol] + (2S)-pristanic acid [extracellular]. Transport (ATP-Dependent) into Extracellular Space, no gene assigned. PMID 9831619, 5555776, 23104810. MetaNetX MNXR162325.
- cholate [peroxisome] => cholate [cytosol]. transport of cholate (cytosol to peroxisome) (EC 6.2.1.7), encoded by SLC27A5. PMID 12543708. Rhea 72683.
- cholate [cytosol] <=> cholate [endoplasmic reticulum]. transport of cholate (cytosol to endoplasmic reticulum), no gene assigned. PMID 15975683. Rhea 72683; MetaNetX MNXR105409.
- ATP [cytosol] + cholate [cytosol] + H2O [cytosol] => ADP [cytosol] + cholate [extracellular] + H+ [cytosol] + Pi [cytosol]. transport of cholate (cytosol to extracellular), encoded by ABCB11 or ABCC3. Rhea 50049, 50048; MetaNetX MNXR96696.
- cholate [extracellular] + HCO3- [cytosol] => cholate [cytosol] + HCO3- [extracellular]. transport of cholate (cytosol to extracellular), encoded by SLCO1A2 or SLCO1B3 or SLCO1B1. MetaNetX MNXR96694. Closed in the default model.
- cholate [extracellular] + 2 Na+ [extracellular] => cholate [cytosol] + 2 Na+ [cytosol]. transport of cholate (cytosol to extracellular), encoded by SLC10A1 or SLC10A2. Rhea 71911; MetaNetX MNXR96695. Closed in the default model.
- 5beta-cholestane-3alpha,7alpha-diol [cytosol] <=> 5beta-cholestane-3alpha,7alpha-diol [mitochondria]. transport of 5beta-cholestane-3alpha,7alpha-diol (cytosol to mitochondria), no gene assigned. PMID 12543708.
- pyridoxamine-phosphate [cytosol] <=> pyridoxamine-phosphate [mitochondria]. Pyridoxamine 5'-Phosphate Transport via Diffusion, Mitochondrial, no gene assigned. PMID 6263901, 7174673. MetaNetX MNXR103356.
- pyridoxal-phosphate [cytosol] <=> pyridoxal-phosphate [mitochondria]. Pyridoxal 5'-Phosphate Transport via Diffusion, Mitochondrial, no gene assigned. PMID 6263901, 7174673. MetaNetX MNXR103359.
- 13-cis-retinoate [cytosol] <=> 13-cis-retinoate [nucleus]. 13-Cis-Retinoic Acid Transport, Nuclear (EC 2.4.2.2), no gene assigned. PMID 1503811. MetaNetX MNXR103427.
- 3alpha,7alpha-dihydroxy-5beta-cholestanate [cytosol] <=> 3alpha,7alpha-dihydroxy-5beta-cholestanate [mitochondria]. transport of 3alpha,7alpha-dihydroxy-5beta-cholestanate (cytosol to mitochondria) (EC 2.3.1.176, 2.3.1.16), encoded by ACAA1 or HADHB or MYO5B or ACAA2. PMID 12543708.
- 3alpha,7alpha-dihydroxy-5beta-cholestanate [mitochondria] <=> 3alpha,7alpha-dihydroxy-5beta-cholestanate [peroxisome]. Lipid, Flip-Flop Intracellular Transport (EC 4.1.1.34), no gene assigned. PMID 12840657. MetaNetX MNXR97377.
- 3alpha,7alpha-dihydroxy-5beta-cholestanate [cytosol] <=> 3alpha,7alpha-dihydroxy-5beta-cholestanate [endoplasmic reticulum]. transport of 3alpha,7alpha-dihydroxy-5beta-cholestanate (cytosol to endoplasmic reticulum), no gene assigned. PMID 12543708. MetaNetX MNXR97377.
- 3alpha,7alpha-dihydroxy-5beta-cholestanate [cytosol] + ATP [cytosol] + H2O [cytosol] => 3alpha,7alpha-dihydroxy-5beta-cholestanate [peroxisome] + ADP [cytosol] + H+ [cytosol] + Pi [cytosol]. transport of 3alpha,7alpha-dihydroxy-5beta-cholestanate (cytosol to peroxisome), encoded by ABCD3. PMID 17173541. MetaNetX MNXR204572.
- retinyl-ester [cytosol] => retinyl-ester [extracellular]. Fatty Acid Retinol Efflux, no gene assigned. PMID 1503811. MetaNetX MNXR103996.
- 25(R)DHCA-CoA [cytosol] <=> 25(R)DHCA-CoA [peroxisome]. transport of 25(R)DHCA-CoA (cytosol to peroxisome), no gene assigned. PMID 12543708.
- 25(R)DHCA-CoA [endoplasmic reticulum] + 2 ATP [endoplasmic reticulum] + 2 H2O [endoplasmic reticulum] => 25(R)DHCA-CoA [peroxisome] + 2 ADP [endoplasmic reticulum] + 2 H+ [endoplasmic reticulum] + 2 Pi [endoplasmic reticulum]. transport of 25(R)DHCA-CoA (endoplasmic reticulum to peroxisome), no gene assigned. PMID 12543708, 17034878. MetaNetX MNXR105423.
- fatty acid 9-cis-retinol [cytosol] => fatty acid 9-cis-retinol [extracellular]. Fatty Acid Retinol Efflux (9-Cis), no gene assigned. PMID 1503811. MetaNetX MNXR103997.
- Protein-Linked Serine Or Threonine Residue (O-Glycosylation Site) [Golgi apparatus] <=> Protein-Linked Serine Or Threonine Residue (O-Glycosylation Site) [lysosome]. Ser/Thr Transport (from Golgi to Lysosome), no gene assigned. PMID 10811962, 11161786. MetaNetX MNXR104656.
- chenodeoxycholoyl-CoA [cytosol] <=> chenodeoxycholoyl-CoA [peroxisome]. transport of chenodeoxycholoyl-CoA (cytosol to peroxisome), no gene assigned. PMID 10884298, 6469982. MetaNetX MNXR105425.
- chenodeoxycholoyl-CoA [cytosol] <=> chenodeoxycholoyl-CoA [endoplasmic reticulum]. transport of chenodeoxycholoyl-CoA (cytosol to endoplasmic reticulum), no gene assigned. PMID 10884298, 6469982. MetaNetX MNXR105425.
- taurochenodeoxycholate [extracellular] <=> taurochenodeoxycholate [cytosol]. Bile Acid Intracellular Transport (EC 4.2.1.17), no gene assigned. Rhea 71855; MetaNetX MNXR104750.
- taurochenodeoxycholate [peroxisome] <=> taurochenodeoxycholate [cytosol]. Bile Acid Intracellular Transport, no gene assigned. Rhea 71855; MetaNetX MNXR104750.
- 5beta-cholestan-3alpha,7alpha,12alpha,24(S)-tetrol [cytosol] => 5beta-cholestan-3alpha,7alpha,12alpha,24(S)-tetrol [mitochondria]. transport of 5beta-cholestan-3alpha,7alpha,12alpha,24... (cytosol to mitochondria), no gene assigned. PMID 12543708.
- 5beta-cholestan-3alpha,7alpha,24(S)-triol [cytosol] => 5beta-cholestan-3alpha,7alpha,24(S)-triol [mitochondria]. transport of 5beta-cholestan-3alpha,7alpha,24(S)-triol (cytosol to mitochondria), no gene assigned. PMID 12543708.
- tetraHCA [mitochondria] => tetraHCA [cytosol]. transport of tetraHCA (cytosol to mitochondria), no gene assigned. PMID 12543708.
- 3,7,24THCA [mitochondria] => 3,7,24THCA [cytosol]. transport of 3,7,24THCA (cytosol to mitochondria), no gene assigned. PMID 12543708.
- 25(R)TetraHCA-CoA [cytosol] => 25(R)TetraHCA-CoA [peroxisome]. transport of 25(R)TetraHCA-CoA (cytosol to peroxisome), no gene assigned. PMID 12543708.
- 3,7,24THCA-CoA [cytosol] => 3,7,24THCA-CoA [peroxisome]. transport of 3,7,24THCA-CoA (cytosol to peroxisome), no gene assigned. PMID 12543708.
- 26-hydroxycholesterol [cytosol] <=> 26-hydroxycholesterol [mitochondria]. transport of 27-hydroxycholesterol (cytosol to mitochondria), no gene assigned. MetaNetX MNXR207080.
- 26-hydroxycholesterol [endoplasmic reticulum] <=> 26-hydroxycholesterol [mitochondria]. 27 Hydroxy Cholesterol Transport, no gene assigned. MetaNetX MNXR189020.
- 5beta-cholestane-3alpha,7alpha,12alpha,26-tetrol [cytosol] <=> 5beta-cholestane-3alpha,7alpha,12alpha,26-tetrol [mitochondria]. transport of 5beta-cholestane-3alpha,7alpha,12alpha,2... (cytosol to mitochondria), no gene assigned. PMID 12543708.
- 5beta-cholestane-3alpha,7alpha,26-triol [cytosol] => 5beta-cholestane-3alpha,7alpha,26-triol [mitochondria]. transport of 5beta-cholestane-3alpha,7alpha,26-triol (cytosol to mitochondria), no gene assigned. PMID 12543708. MetaNetX MNXR105426.
- 3 H2O [extracellular] + thiamin-PPP [cytosol] => 3 H2O [cytosol] + thiamin-PPP [extracellular]. Thiamine Triphosphate Transport in via Anion Antiport, encoded by SLC19A1. PMID 10542220, 14770311.
- (5Z,8Z,11Z,14Z,17Z)-eicosapentaenoyl-CoA [cytosol] <=> (5Z,8Z,11Z,14Z,17Z)-eicosapentaenoyl-CoA [peroxisome]. Fatty Acid Intracellular Transport, no gene assigned. MetaNetX MNXR104902.
- 5beta-cholestan-3alpha,7alpha,12alpha-triol [cytosol] <=> 5beta-cholestan-3alpha,7alpha,12alpha-triol [endoplasmic reticulum]. transport of 5beta-cholestan-3alpha,7alpha,1... (cytosol to endoplasmic reticulum), no gene assigned. MetaNetX MNXR105242.
- 5beta-cholestane-3alpha,7alpha-diol [cytosol] <=> 5beta-cholestane-3alpha,7alpha-diol [endoplasmic reticulum]. Lipid, Flip-Flop Intracellular Transport, no gene assigned. PMID 12840657. MetaNetX MNXR105233.
- 7alpha,12alpha-dihydroxycholest-4-en-3-one [mitochondria] <=> 7alpha,12alpha-dihydroxycholest-4-en-3-one [endoplasmic reticulum]. Lipid, Flip-Flop Intracellular Transport, no gene assigned. PMID 12840657. MetaNetX MNXR105235.
- 7alpha,12alpha-dihydroxycholest-4-en-3-one [endoplasmic reticulum] + ATP [endoplasmic reticulum] + H2O [endoplasmic reticulum] => 7alpha,12alpha-dihydroxycholest-4-en-3-one [cytosol] + ADP [endoplasmic reticulum] + H+ [endoplasmic reticulum] + Pi [endoplasmic reticulum]. transport of 7alpha,12alpha-dihydroxycholest-4-en-3-one (cytosol to endoplasmic reticulum), no gene assigned. PMID 12543708. MetaNetX MNXR105428.
- 7alpha,12alpha-dihydroxycholest-4-en-3-one [cytosol] <=> 7alpha,12alpha-dihydroxycholest-4-en-3-one [endoplasmic reticulum]. transport of 7alpha,12alpha-dihydroxycholest-4-en-3-one (cytosol to endoplasmic reticulum), no gene assigned. PMID 12543708. MetaNetX MNXR105235.
- 7alpha,12alpha-dihydroxycholest-4-en-3-one [cytosol] + ATP [cytosol] + H2O [cytosol] => 7alpha,12alpha-dihydroxycholest-4-en-3-one [extracellular] + ADP [cytosol] + H+ [cytosol] + Pi [cytosol]. Transport of 7Alpha, 12Alpha-Dihydroxycholest-4-En-3-One, Active Transport, encoded by ABCB11 or ABCC3 or ABCC11. PMID 19498215. MetaNetX MNXR105428.
- cholesterol-ester pool [extracellular] <=> cholesterol-ester pool [cytosol]. Cholesterol Ester Transporter, no gene assigned. PMID 12840657. MetaNetX MNXR105236.
- Cholesterol Ester [extracellular] <=> Cholesterol Ester [cytosol]. Cholesterol Ester Transporter, no gene assigned. PMID 12840657. MetaNetX MNXR105238.
- cholest-5-ene-3beta,7alpha,24(S)-triol [endoplasmic reticulum] <=> cholest-5-ene-3beta,7alpha,24(S)-triol [cytosol]. 24 Trihydroxy Cholesterol Transport (EC 6.2.1.7), no gene assigned. MetaNetX MNXR105239.

Subsystem: Transport reactions